metacyc:superoxide radicals degradation in Escherichia coli K-12
Subsystem of Escherichia coli str. K-12 substr. MG1655 (brsynth/rpExtractSink), a genome-scale metabolic model of Escherichia coli K-12. It holds 3 reactions and 5 genes.
The model file names no subsystems; reactions are grouped by the subsystem or pathway that their identifiers have in BiGG, VMH, KEGG or MetaCyc, so a group may be only a fragment of its pathway.

reaction | equation | compartment | EC | gene rule | PMID
R78E921A2 | 2 H(+) + 2 superoxide -> H2O2 + O2 | cytoplasm | 1.15.1.1 | SODF_ECOLI or SODM_ECOLI | - Closed in the default model.
R909164AE | 2 H(+) + 2 superoxide -> H2O2 + O2 | periplasmic space | 1.15.1.1 | SODC_ECOLI | - Closed in the default model.
RFB293AAE | 2 H2O2 -> 2 H2O + O2 | cytoplasm | 1.11.1.21, 1.11.1.6 | CATE_ECOLI or KATG_ECOLI | - Closed in the default model.

Genes: SODF_ECOLI, SODM_ECOLI, SODC_ECOLI, CATE_ECOLI, KATG_ECOLI